Glutamate metabolism in an organism or community that the file does not name
Subsystem of NL_bin_26_pep (JianfengLiu1/Biohydrogen_GEMs_iMeta), a genome-scale metabolic model of an organism or community that the file does not name. It holds 7 reactions and 4 genes.
The model file names no subsystems; reactions are grouped by the subsystem or pathway that their identifiers have in BiGG, VMH, KEGG or MetaCyc, so a group may be only a fragment of its pathway.

1. UDP N acetylglucosamine diphosphorylase (UDPACGLP), EC 2.7.7.23
   N-Acetyl-D-glucosamine 1-phosphate + H+ + UTP <=> Diphosphate + UDP-N-acetyl-D-galactosamine  (cytosol)

2. Glutamine synthetase (GLNS), EC 6.3.1.2
   ATP + L-Glutamate + Ammonium => ADP + L-Glutamine + H+ + Phosphate  (cytosol)
   Genes: NL_bin_26_GM001023

3. Glutamate synthase  NADH2 (GLUSx), EC 1.4.1.14
   2-Oxoglutarate + L-Glutamine + H+ + NADH => 2 L-Glutamate + NAD+  (cytosol)
   Genes: NL_bin_26_GM000683

4. Glutamate Decarboxylase (GLUDC), EC 4.1.1.15
   L-Glutamate + H+ => 4-Aminobutanoate + CO2  (cytosol)
   Genes: NL_bin_26_GM000443

5. Glutamate dehydrogenase  NAD (GLUDxi), EC 1.4.1.2, 1.4.1.3, 1.4.1.4
   L-Glutamate + H2O + NAD+ <=> 2-Oxoglutarate + H+ + NADH + Ammonium  (cytosol)
   Genes: NL_bin_26_GM001077

6. Glutamate dehydrogenase (NADP) (GLUDy), EC 1.4.1.13, 1.4.1.3, 1.4.1.4
   L-Glutamate + H2O + NADP+ <=> 2-Oxoglutarate + H+ + NADPH + Ammonium  (cytosol)
   Genes: NL_bin_26_GM001077

7. Glutamate synthase (NADPH) (GLUSy), EC 1.4.1.13
   2-Oxoglutarate + L-Glutamine + H+ + NADPH => 2 L-Glutamate + NADP+  (cytosol)
   Genes: NL_bin_26_GM000683

Genes: NL_bin_26_GM001023, NL_bin_26_GM000443, NL_bin_26_GM001077, NL_bin_26_GM000683